1465490.0 (lanl/friendlyNets): Butanoate metabolism
Organism: Parafilimonas terrae
3 reactions and 23 genes.
The model file names no subsystems; reactions are grouped by the subsystem or pathway that their identifiers have in BiGG, VMH, KEGG or MetaCyc, so a group may be only a fragment of its pathway.

- Butyryl-CoA + Acetate ⇌ Butyrate + Acetyl-CoA in the cytosol. Butanoyl-CoA:acetate CoA-transferase (EC 2.8.3.8), encoded by MBE7201725.1 or MBE7201189.1 or MBE7201724.1 or MBE7196885.1 or MBE7197799.1 or MBE7202471.1.
- D-Malate + NAD → NADH + CO2 + Pyruvate in the cytosol. (R)-Malate:NAD+ oxidoreductase (decarboxylating) (EC 1.1.1.83), encoded by MBE7200144.1 or MBE7204466.1.
- ATP + CoA + Acetoacetate → PPi + AMP + H+ + Acetoacetyl-CoA in the cytosol. Acetoacetate:CoA ligase (AMP-forming) (EC 6.2.1.16), encoded by MBE7196963.1 or MBE7200634.1 or MBE7201150.1 or MBE7198687.1 or MBE7201605.1 or MBE7202325.1 or MBE7203696.1 or MBE7198250.1 or MBE7199250.1 or MBE7200938.1 or MBE7204727.1 or MBE7201855.1 or MBE7204674.1 or MBE7200205.1 or MBE7203619.1.